One subsystem of filtered-Reactions.tbl (DriesClose/Validation-PaRMMoSaHN), a genome-scale metabolic model of an organism or community that the file does not name: 15 reactions and 2 genes.

reaction | equation | compartment | EC | gene rule | PMID
cellobiose glucohydrolase | H2O + CELB → 2 beta-D-Glucose | cytosol | 3.2.1.21 | BPNJPA_02445 or BPNJPA_09500 | -
cellobiose glucohydrolase | H2O + CELB → 2 D-Glucose | cytosol | 3.2.1.21 | BPNJPA_02445 or BPNJPA_09500 | -
beta-glucosidase (methyl-alpha-D-glucoside) | H2O + alpha-Methyl-D-glucoside ⇌ D-Glucose + Methanol | cytosol | 3.2.1.21 | BPNJPA_02445 or BPNJPA_09500 | -
beta-glucosidase | H2O + beta-Methylglucoside ⇌ D-Glucose + Methanol | cytosol | 3.2.1.21 | BPNJPA_02445 or BPNJPA_09500 | -
beta-D-Glucosyl-2-coumarinate glucohydrolase | H2O + beta-D-Glucosyl-2-coumarinate → D-Glucose + 2-Coumarinate | cytosol | 3.2.1.21 | BPNJPA_02445 or BPNJPA_09500 | -
D-Glucoside glucohydrolase | H2O + D-Glucoside → D-Glucose + ROH | cytosol | 3.2.1.21 | BPNJPA_02445 or BPNJPA_09500 | -
Cyanoglycoside glucohydrolase | H2O + Cyanoglycoside → D-Glucose + Cyanohydrin | cytosol | 3.2.1.21 | BPNJPA_02445 or BPNJPA_09500 | -
cellobiose glucohydrolase | H2O + beta-Cellobiose → 2 beta-D-Glucose | cytosol | 3.2.1.21 | BPNJPA_02445 or BPNJPA_09500 | -
cellobiose glucohydrolase | H2O + alpha-Cellobiose → 2 ALPHA-D-GLUCOSE | cytosol | 3.2.1.21 | BPNJPA_02445 or BPNJPA_09500 | -
Cyanoglycoside glucohydrolase | H2O + Cyanoglycoside → beta-D-Glucose + Cyanohydrin | cytosol | 3.2.1.21 | BPNJPA_02445 or BPNJPA_09500 | -
Cyanoglycoside glucohydrolase | H2O + Cyanoglycoside → Cyanohydrin + ALPHA-D-GLUCOSE | cytosol | 3.2.1.21 | BPNJPA_02445 or BPNJPA_09500 | -
beta-D-Glucosyl-2-coumarinate glucohydrolase | H2O + beta-D-Glucosyl-2-coumarinate → beta-D-Glucose + 2-Coumarinate | cytosol | 3.2.1.21 | BPNJPA_02445 or BPNJPA_09500 | -
beta-D-Glucosyl-2-coumarinate glucohydrolase | H2O + beta-D-Glucosyl-2-coumarinate → 2-Coumarinate + ALPHA-D-GLUCOSE | cytosol | 3.2.1.21 | BPNJPA_02445 or BPNJPA_09500 | -
1,4-beta-D-Glucan glucohydrolase | H2O + Cellulose → beta-D-Glucose | cytosol | 3.2.1.21 | BPNJPA_02445 or BPNJPA_09500 | -
Extracellular cellulose degradation | 499 H2O + Cellulose-e0 → 500 D-Glucose | extracellular space | 3.2.1.21 | BPNJPA_02445 or BPNJPA_09500 | -

Subsystem: linamarin degradation